Organism: Saccharomyces cerevisiae S288C
Source: YMDB

Reactions of these enzymes among the pathway's metabolites:
1. CDP-DG(16:0/16:0) + Glycerol 3-phosphate => PGP(16:0/16:0) + hydron + Cytidine monophosphate; enzyme: CDP-diacylglycerol--glycerol-3-phosphate 3-phosphatidyltransferase (PGS1)
2. PGP(16:0/16:0) + water => phosphate + PG(16:0/16:0); enzyme: Phosphatidylglycerophosphatase GEP4, mitochondrial (GEP4)
3. PG(16:0/16:0) + CDP-DG(16:0/16:0) => Cytidine monophosphate + Hydrogen Ion + CL(10:0/15:1(11Z)/22:1(11Z)/25:0); enzyme: Cardiolipin synthase (CRD1)
4. CL(10:0/15:1(11Z)/22:1(11Z)/25:0) => 1-MLCL(0:0/16:0/16:0/16:0); enzyme: Cld1p (N1P9W4)
5. PA(10:0/15:1(11Z)) + Hydrogen Ion + Cytidine triphosphate => Pyrophosphate + CDP-DG(10:0/15:1(11Z)); enzyme: Phosphatidate cytidylyltransferase (CDS1), Phosphatidate cytidylyltransferase, mitochondrial (TAM41)
6. CDP-DG(10:0/15:1(11Z)) + Glycerol 3-phosphate => PGP(16:0/16:0) + Hydrogen Ion + Cytidine monophosphate; enzyme: CDP-diacylglycerol--glycerol-3-phosphate 3-phosphatidyltransferase (PGS1)
7. 2-MLCL(16:0/16:0/16:0/0:0) => CL(10:0/15:1(11Z)/22:1(11Z)/25:0); enzyme: Taz1p (N1NWI7)

Proteins:
Probable 1-acyl-sn-glycerol-3-phosphate acyltransferase (SLC1, YDL052C, P33333); Glycerol-3-phosphate O-acyltransferase 1 (GPT1, YBL011W, P32784); Glycerol-3-phosphate O-acyltransferase 2 (GPT2, YKR067W, P36148); Lysophospholipid acyltransferase (ALE1, YOR175C, Q08548); CDP-diacylglycerol--glycerol-3-phosphate 3-phosphatidyltransferase (PGS1, YCL004W, P25578); Phosphatidate cytidylyltransferase (CDS1, YBR029C, P38221); Cardiolipin synthase (CRD1, YDL142C, Q07560); Lipase 5 (TGL5, YOR081C, Q12043); Lipase 4 (TGL4, YKR089C, P36165); Phosphatidylglycerophosphatase GEP4, mitochondrial (GEP4, YHR100C, P38812); Taz1p (N1NWI7); Cld1p (N1P9W4); Mitochondrial distribution and morphology protein 35 (MDM35, YKL053C-A, O60200); Mitochondrial distribution and morphology protein 10 (MDM10, YAL010C, P18409); Maintenance of mitochondrial morphology protein 1 (MMM1, YLL006W, P41800); Mitochondrial distribution and morphology protein 34 (MDM34, YGL219C, P53083); Phosphatidate cytidylyltransferase, mitochondrial (TAM41, YGR046W, P53230); Protein UPS1, mitochondrial (UPS1, YLR193C, Q05776); Lysophosphatidic acid:oleoyl-CoA acyltransferase 1 (LOA1, YPR139C, Q06508); Mitochondrial distribution and morphology protein 12 (MDM12, YOL009C, Q92328)

Metabolites:
Coenzyme A; Glycerol 3-phosphate; Pyrophosphate; LPA(16:0/0:0); Cytidine triphosphate; Palmityl-CoA; Dihydroxyacetone phosphate; Cytidine monophosphate; NADPH; NADP; hexadec-2-enoyl-CoA; palmitoyl-CoA; hydron; water; phosphate; PA(16:0/16:1(9Z)); CL(10:0/15:1(11Z)/22:1(11Z)/25:0); 1-MLCL(0:0/16:0/16:0/16:0); 2-MLCL(16:0/16:0/16:0/0:0); CDP-DG(10:0/15:1(11Z)); CDP-DG(16:0/16:0); PA(10:0/15:1(11Z)); PGP(16:0/16:0); PG(16:0/16:0); Glycerone phosphate

Pathway: Cardiolipin Biosynthesis CL(10:0/15:1(11Z)/22:1(11Z)/25:0) (PW005018)